AGORA2 Dolosigranulum pigrum KPL1931 CDC4294 98: Pyruvate metabolism
Organism: Dolosigranulum pigrum KPL1931 CDC4294 98
18 reactions and 21 genes.

- Aminoacetaldehyde + H2O + NAD+ <=> Glycine + 2 H+ + NADH in the cytosol. aldehyde dehydrogenase (aminoacetaldehyde, nad[c]) (EC 1.2.1.3), encoded by B8A44_RS07390.
- Acetaldehyde + CoA + NAD+ <=> Acetyl-CoA + H+ + NADH in the cytosol. acetaldehyde dehydrogenase (acetylating) (EC 1.2.1.10), encoded by B8A44_RS04075.
- Acetyl-CoA + Carboxybiotin-carboxyl-carrier protein => Holocarboxylase (biotin covalent bound to Lys residue of apoC) + Malonyl-CoA in the cytosol. Acetyl-CoA:carbon-dioxide ligase (ADP-forming) (EC 6.4.1.2), encoded by B8A44_RS01815 and B8A44_RS01810.
- Acetyl-CoA + phosphate <=> Acetyl phosphate + CoA in the cytosol. phosphotransacetylase (EC 2.3.1.8), encoded by B8A44_RS04315.
- Acetate + ATP <=> Acetyl phosphate + ADP in the cytosol. acetate kinase (EC 2.7.2.1), encoded by B8A44_RS00125.
- Acetyl phosphate + H2O => Acetate + H+ + phosphate in the cytosol. acylphosphatase (2) (EC 3.6.1.7), encoded by B8A44_RS06355.
- D-Glyceraldehyde + H+ + NADH <=> Glycerol + NAD+ in the cytosol. alcohol dehydrogenase (glycerol) (EC 1.1.1.1), encoded by B8A44_RS04075 or B8A44_RS04720.
- butanol + NAD+ <=> Butanal + H+ + NADH in the cytosol. alcohol dehydrogenase (butanol) (EC 1.1.1.-), encoded by unknown gene and B8A44_RS02395.
- glycerone + Phosphoenolpyruvate => Dihydroxyacetone phosphate + Pyruvate in the cytosol. Dihydroxyacetone phosphotransferase (EC 2.7.1.121), encoded by B8A44_RS03515 or B8A44_RS03515 or B8A44_RS03510 or B8A44_RS03505.
- Dihydroxyacetone phosphate => methylglyoxal + phosphate in the cytosol. Methylglyoxal Synthase (EC 4.2.3.3), encoded by B8A44_RS07125.
- Reduced glutathione + methylglyoxal => (R)-S-lactoylglutathionate(1-) in the cytosol. Lactoylglutathione Lyase (EC 4.4.1.5), encoded by B8A44_RS03415.
- H2O + (R)-S-lactoylglutathionate(1-) => Reduced glutathione + H+ + D-lactate in the cytosol. Hydroxyacylglutathione Hydrolase (EC 3.1.2.6), encoded by B8A44_RS04500 or B8A44_RS05620.
- CoA + Pyruvate => Acetyl-CoA + Formate in the cytosol. pyruvate formate lyase (EC 2.3.1.54), encoded by B8A44_RS05765 or B8A44_RS05760.
- H2O + (S)-lactaldehyde + NAD+ => 2 H+ + L-lactate + NADH in the cytosol. Lactaldehyde Dehydrogenase (EC 1.2.1.22), encoded by B8A44_RS04355.
- 2 Ferricytochrome c + L-lactate => 2 Ferrocytochrome C + 2 H+ + Pyruvate in the cytosol. L-Lactate dehydrogenase, irreversible, encoded by B8A44_RS01755.
- L-lactate + Ubiquinone-8 => Pyruvate + Ubiquinol-8 in the cytosol. L-Lactate dehydrogenase (ubiquinone) (EC 1.1.2.3), encoded by B8A44_RS01755.
- L-lactate + Menaquinone 8 => Menaquinol 8 + Pyruvate in the cytosol. L-Lactate dehydrogenase (menaquinone) (EC 1.1.2.3), encoded by B8A44_RS01755.
- L-malate + NADP+ => CO2 + NADPH + Pyruvate in the cytosol. Malic Enzyme (NADP) (EC 1.1.1.40), encoded by B8A44_RS00030.